Pathway: Biosynthesis of amino acids - Fimbriimonas sp. LA-C6
KEGG pathway fim01230
Organism: Fimbriimonas sp. LA-C6 (Prokaryotes > Bacteria > Armatimonadota > Fimbriimonadales)
Projected from a reference pathway through KEGG orthologs, so not all of it need apply to this organism.
Only part of this genome's gene assignments is listed here.
Class: Pathway map

Reactions:
- (2S,4S)-4-Hydroxy-2,3,4,5-tetrahydrodipicolinate => 2,3,4,5-Tetrahydrodipicolinate. 2,3,4,5-Tetrahydrodipicolinate + NAD+ + H2O <=> (2S,4S)-4-Hydroxy-2,3,4,5-tetrahydrodipicolinate + NADH + H+ (R04198, EC 1.17.1.8). Catalysed by 4-hydroxy-tetrahydrodipicolinate reductase: dapB (DWLAC6_16410).
- (2S,4S)-4-Hydroxy-2,3,4,5-tetrahydrodipicolinate => 2,3,4,5-Tetrahydrodipicolinate. 2,3,4,5-Tetrahydrodipicolinate + NADP+ + H2O <=> (2S,4S)-4-Hydroxy-2,3,4,5-tetrahydrodipicolinate + NADPH + H+ (R04199, EC 1.17.1.8). Catalysed by 4-hydroxy-tetrahydrodipicolinate reductase: dapB.
- Phosphoenolpyruvate => Pyruvate. ATP + Pyruvate <=> ADP + Phosphoenolpyruvate (R00200, EC 2.7.1.40). Catalysed by pyruvate kinase: pyk (DWLAC6_24910).
- L-Threonine => 2-Oxobutanoate. L-Threonine <=> 2-Oxobutanoate + Ammonia (R00996, EC 4.3.1.19). Catalysed by threonine dehydratase: ilvA_1 (DWLAC6_05230), ilvA_2 (DWLAC6_18090).
- L-Methionine => S-Adenosyl-L-methionine. Orthophosphate + Diphosphate + S-Adenosyl-L-methionine <=> ATP + L-Methionine + H2O (R00177, EC 2.5.1.6). Catalysed by S-adenosylmethionine synthetase: metK (DWLAC6_18470).
- Phenylpyruvate => L-Phenylalanine. L-Phenylalanine + 2-Oxoglutarate <=> Phenylpyruvate + L-Glutamate (R00694, EC 2.6.1.9). Catalysed by histidinol-phosphate aminotransferase: hisC_2 (DWLAC6_33310).
- 3-(4-Hydroxyphenyl)pyruvate => L-Tyrosine. L-Tyrosine + 2-Oxoglutarate <=> 3-(4-Hydroxyphenyl)pyruvate + L-Glutamate (R00734, EC 2.6.1.9). Catalysed by histidinol-phosphate aminotransferase: hisC_2.
- 3-(Imidazol-4-yl)-2-oxopropyl phosphate => L-Histidinol phosphate. L-Histidinol phosphate + 2-Oxoglutarate <=> 3-(Imidazol-4-yl)-2-oxopropyl phosphate + L-Glutamate (R03243, EC 2.6.1.9). Catalysed by histidinol-phosphate aminotransferase: hisC_2.
- L-Serine => Pyruvate. L-Serine <=> Pyruvate + Ammonia (R00220, EC 4.3.1.19). Catalysed by threonine dehydratase: ilvA_1, ilvA_2.

Modules complete in this genome:
- Isoleucine biosynthesis, threonine => 2-oxobutanoate => isoleucine (M00570)
